A KEGG organism pathway
Organism: Chlamydia trachomatis RC-F(s)/852 (Prokaryotes > Bacteria > Chlamydiota > Chlamydia)
The steps and any description are KEGG's general ones. This genome's genes are matched to them by orthology.

Reaction sequence 1 (genes listed for only part of it):
1. UDP-N-acetyl-alpha-D-glucosamine => UDP-3-O-(3-hydroxytetradecanoyl)-N-acetylglucosamine. (3R)-3-Hydroxytetradecanoyl-[acyl-carrier protein] + UDP-N-acetyl-alpha-D-glucosamine <=> Acyl-carrier protein + UDP-3-O-(3-hydroxytetradecanoyl)-N-acetylglucosamine (R04567, EC 2.3.1.129). Catalysed by UDP-N-acetylglucosamine acyltransferase: CTRC852_02855.
2. UDP-3-O-(3-hydroxytetradecanoyl)-N-acetylglucosamine => UDP-3-O-(3-hydroxytetradecanoyl)-D-glucosamine. UDP-3-O-(3-hydroxytetradecanoyl)-N-acetylglucosamine + H2O <=> UDP-3-O-(3-hydroxytetradecanoyl)-D-glucosamine + Acetate (R04587, EC 3.5.1.108). Catalysed by UDP-3-O-[3-hydroxymyristoyl] N-acetylglucosamine deacetylase: lpxC (CTRC852_02865).
3. UDP-3-O-(3-hydroxytetradecanoyl)-D-glucosamine => UDP-2,3-bis(3-hydroxytetradecanoyl)glucosamine. UDP-3-O-(3-hydroxytetradecanoyl)-D-glucosamine + (3R)-3-Hydroxytetradecanoyl-[acyl-carrier protein] <=> UDP-2,3-bis(3-hydroxytetradecanoyl)glucosamine + Acyl-carrier protein (R04550, EC 2.3.1.191). Catalysed by UDP-3-O-[3-hydroxymyristoyl] glucosamine N-acyltransferase: lpxD (CTRC852_01290).
4. UDP-2,3-bis(3-hydroxytetradecanoyl)glucosamine => Lipid X. Reaction R04549. No gene is listed for this step.
5. UDP-2,3-bis(3-hydroxytetradecanoyl)glucosamine + Lipid X => Lipid A disaccharide. UDP-2,3-bis(3-hydroxytetradecanoyl)glucosamine + Lipid X <=> UDP + Lipid A disaccharide (R04606, EC 2.4.1.182). Catalysed by lipid-A-disaccharide synthase: lpxB (CTRC852_02185).
6. Lipid A disaccharide => 2,3,2'3'-Tetrakis(3-hydroxytetradecanoyl)-D-glucosaminyl-1,6-beta-D-glucosamine 1,4'-bisphosphate. ATP + Lipid A disaccharide <=> ADP + 2,3,2'3'-Tetrakis(3-hydroxytetradecanoyl)-D-glucosaminyl-1,6-beta-D-glucosamine 1,4'-bisphosphate (R04657, EC 2.7.1.130). Catalysed by tetraacyldisaccharide 4'-kinase: lpxK (CTRC852_02140).
7. 2,3,2'3'-Tetrakis(3-hydroxytetradecanoyl)-D-glucosaminyl-1,6-beta-D-glucosamine 1,4'-bisphosphate => 3-Deoxy-D-manno-octulosonyl-lipid IV(A). 2,3,2'3'-Tetrakis(3-hydroxytetradecanoyl)-D-glucosaminyl-1,6-beta-D-glucosamine 1,4'-bisphosphate + CMP-3-deoxy-D-manno-octulosonate <=> 3-Deoxy-D-manno-octulosonyl-lipid IV(A) + CMP (R04658, EC 2.4.99.12). Catalysed by 3-deoxy-D-manno-octulosonic-acid transferase: CTRC852_01110.
8. 3-Deoxy-D-manno-octulosonyl-lipid IV(A) => KDO2-lipid IVA. 3-Deoxy-D-manno-octulosonyl-lipid IV(A) + CMP-3-deoxy-D-manno-octulosonate <=> KDO2-lipid IVA + CMP (R05074, EC 2.4.99.13). Catalysed by 3-deoxy-D-manno-octulosonic-acid transferase: CTRC852_01110.
9. KDO2-lipid IVA => Lauroyl-KDO2-lipid IV(A). Dodecanoyl-[acyl-carrier protein] + KDO2-lipid IVA <=> Lauroyl-KDO2-lipid IV(A) + Acyl-carrier protein (R05146, EC 2.3.1.241). Catalysed by Kdo2-lipid IVA lauroyltransferase/acyltransferase: CTRC852_00060.
10. Lauroyl-KDO2-lipid IV(A) => KDO2-lipid A. Reaction R05075. No gene is listed for this step.

Further reactions:
- D-Arabinose 5-phosphate => 3-Deoxy-D-manno-octulosonate 8-phosphate. 3-Deoxy-D-manno-octulosonate 8-phosphate + Orthophosphate <=> Phosphoenolpyruvate + D-Arabinose 5-phosphate + H2O (R03254, EC 2.5.1.55). Catalysed by 2-dehydro-3-deoxyphosphooctonate aldolase (KDO 8-P synthase): CTRC852_03530.
- 3-Deoxy-D-manno-octulosonate => CMP-3-deoxy-D-manno-octulosonate. CTP + 3-Deoxy-D-manno-octulosonate <=> Diphosphate + CMP-3-deoxy-D-manno-octulosonate (R03351, EC 2.7.7.38). Catalysed by 3-deoxy-manno-octulosonate cytidylyltransferase (CMP-KDO synthetase): CTRC852_00980.
- Octadecanoyl-[acyl-carrier protein] + H. pylori KDO2-lipid IVA <=> Stearoyl-KDO2-lipid IVA + Acyl-carrier protein (R12193, EC 2.3.1.-). Catalysed by Kdo2-lipid IVA lauroyltransferase/acyltransferase: CTRC852_00060.
- D-Arabinose 5-phosphate <=> D-Ribulose 5-phosphate (R01530, EC 5.3.1.13). Catalysed by arabinose-5-phosphate isomerase: CTRC852_02125.
- 3-Deoxy-D-manno-octulosonyl-lipid IV(A) + CMP-3-deoxy-D-manno-octulosonate <=> Di[3-deoxy-D-manno-octulosonyl]-lipid IV(A) + CMP (R06285, EC 2.4.99.13). Catalysed by 3-deoxy-D-manno-octulosonic-acid transferase: CTRC852_01110.

The pathway described above: Lipopolysaccharide biosynthesis - Chlamydia trachomatis RC-F(s)/852
KEGG pathway cthf00540
Class: Metabolism > Glycan biosynthesis and metabolism
